One subsystem of 28111.0 (lanl/friendlyNets), a genome-scale metabolic model of Bacteroides eggerthii: 9 reactions and 8 genes.
The model file names no subsystems; reactions are grouped by the subsystem or pathway that their identifiers have in BiGG, VMH, KEGG or MetaCyc, so a group may be only a fragment of its pathway.

1. rxn41452_c0, EC 2.1.1.197
   S-Adenosyl-L-methionine + Malonyl-acyl-carrierprotein- <-> S-Adenosyl-homocysteine + Malonyl-acp-methyl-ester  (cytosol)
   Genes: QRQ47869.1

2. 3-oxo-glutaryl-[acp] methyl ester synthase
   Malonyl-acp-methyl-ester + Malonyl-acyl-carrierprotein- <-> CO2 + ACP + 3-Ketoglutaryl-ACP-methyl-ester  (cytosol)
   Genes: QRQ49140.1

3. 3-oxo-glutaryl-[acp] methyl ester reductase, EC 1.1.1.100
   3-Ketoglutaryl-ACP-methyl-ester + NADPH + H+ <-> 3-Hydroxyglutaryl-ACP-methyl-ester + NADP  (cytosol)
   Genes: QRQ48822.1 or QRQ48183.1

4. RXN-11477, EC 4.2.1.59
   3-Hydroxyglutaryl-ACP-methyl-ester -> H2O + Enoylglutaryl-ACP-methyl-esters  (cytosol)
   Genes: QRQ48600.1

5. RXN-11478, EC 1.3.1.10
   Enoylglutaryl-ACP-methyl-esters + NADPH + H+ <-> Glutaryl-ACP-methyl-esters + NADP  (cytosol)
   Genes: QRQ48627.1

6. 3-oxo-pimeloyl-[acp] methyl ester reductase, EC 1.1.1.100
   3-Ketopimeloyl-ACP-methyl-esters + NADPH + H+ <-> NADP + 3-hydroxypimeloyl-ACP-methyl-esters  (cytosol)
   Genes: QRQ49656.1 or QRQ48822.1 or QRQ48183.1

7. RXN-11481, EC 4.2.1.59
   3-hydroxypimeloyl-ACP-methyl-esters -> H2O + Enoylpimeloyl-ACP-methyl-esters  (cytosol)
   Genes: QRQ48600.1

8. RXN-11482, EC 1.3.1.10
   Enoylpimeloyl-ACP-methyl-esters + NADPH + H+ <-> NADP + O-[S-(6-methoxycarbonylhexanoyl)pantetheine-4'-phosphoryl]-L-serine(1-) residue  (cytosol)
   Genes: QRQ48627.1

9. biotin synthase, EC 2.8.1.6
   2 S-Adenosyl-L-methionine + L-Cysteine + Dethiobiotin -> L-Alanine + 2 L-Methionine + BIOT + 2 5'-Deoxyadenosine  (cytosol)
   Genes: QRQ47866.1

Genes: QRQ48822.1, QRQ48183.1, QRQ48627.1, QRQ48600.1, QRQ49140.1, QRQ47869.1, QRQ49656.1, QRQ47866.1

Subsystem: biotin biosynthesis I